glucosinolate biosynthesis from tyrosine in an organism or community that the file does not name
Subsystem of Prokaryote_Universal (emmamglass/reconstructor), a genome-scale metabolic model of an organism or community that the file does not name. It holds 6 reactions.
The model file names no subsystems; reactions are grouped by the subsystem or pathway that their identifiers have in BiGG, VMH, KEGG or MetaCyc, so a group may be only a fragment of its pathway.

1. rxn44086_c
   O2 + (E)-4-Hydroxyphenylacetaldehyde-oxime + Red-NADPH-Hemoprotein-Reductases <=> H2O + 2 H+ + Flavin + 1-aci-nitro-2-(4-hydroxyphenyl)ethane  (cytosol)

2. rxn42136_c
   GSH + H+ + 1-aci-nitro-2-(4-hydroxyphenyl)ethane <=> H2O + (Z)-1-(glutathion-S-yl)-N-hydroxy-2-(4-hydroxyphenyl)ethan-1-imine  (cytosol)

3. rxn42649_c
   H2O + (Z)-1-(glutathion-S-yl)-N-hydroxy-2-(4-hydroxyphenyl)ethan-1-imine <=> L-Glutamate + (Z)-1-(L-cysteinylglycin-S-yl)-N-hydroxy-2-(4-hydroxyphenyl)ethan-1-imine  (cytosol)

4. rxn43080_c
   H2O + (Z)-1-(L-cysteinylglycin-S-yl)-N-hydroxy-2-(4-hydroxyphenyl)ethan-1-imine <=> H+ + L-Serylglycine + p-Hydroxyphenylacetothiohydroximate  (cytosol)

5. rxn43418_c
   H2O + (Z)-1-(L-cysteinylglycin-S-yl)-N-hydroxy-2-(4-hydroxyphenyl)ethan-1-imine <=> Glycine + S-(Hydroxyphenylacetothiohydroximoyl)-L-cysteine  (cytosol)

6. rxn46696_c
   3-phosphoadenylylsulfate + p-Hydroxybenzyldesulphoglucosinolate => Adenosine 3-5-bisphosphate + H+ + sinalbin  (cytosol)